Pathway: Nucleotide metabolism - Neisseria meningitidis WUE 2594 (serogroup A)
KEGG pathway nmw01232
Organism: Neisseria meningitidis WUE 2594 (serogroup A) (Prokaryotes > Bacteria > Betaproteobacteria > Neisseria)
The steps and any description are KEGG's general ones. This genome's genes are matched to them by orthology.
Class: Pathway map

Deoxyribonucleotide biosynthesis, ADP/GDP/CDP/UDP => dATP/dGTP/dCTP/dUTP (module M00053, complete in this genome)
(1) ADP => dADP. dADP + Thioredoxin disulfide + H2O <=> Thioredoxin + ADP (R02017, EC 1.17.4.1). Catalysed by ribonucleoside-diphosphate reductase alpha chain: nrdA (NMAA_1024); ribonucleoside-diphosphate reductase beta chain: nrdB (NMAA_1021).
(2) dADP <=> dATP. ATP + dADP <=> ADP + dATP (R01137, EC 2.7.4.6). Catalysed by nucleoside-diphosphate kinase: ndk (NMAA_1038).
(3) New starting compound: GDP => dGDP. dGDP + Thioredoxin disulfide + H2O <=> GDP + Thioredoxin (R02019, EC 1.17.4.1). Catalysed by ribonucleoside-diphosphate reductase alpha chain: nrdA; ribonucleoside-diphosphate reductase beta chain: nrdB.
(4) dGDP <=> dGTP. ATP + dGDP <=> ADP + dGTP (R01857, EC 2.7.4.6). Catalysed by nucleoside-diphosphate kinase: ndk.
(5) New starting compound: CDP => dCDP. dCDP + Thioredoxin disulfide + H2O <=> Thioredoxin + CDP (R02024, EC 1.17.4.1). Catalysed by ribonucleoside-diphosphate reductase alpha chain: nrdA; ribonucleoside-diphosphate reductase beta chain: nrdB.
(6) dCDP <=> dCTP. ATP + dCDP <=> ADP + dCTP (R02326, EC 2.7.4.6). Catalysed by nucleoside-diphosphate kinase: ndk.
(7) New starting compound: UDP <=> dUDP. dUDP + Thioredoxin disulfide + H2O <=> Thioredoxin + UDP (R02018, EC 1.17.4.1). Catalysed by ribonucleoside-diphosphate reductase alpha chain: nrdA; ribonucleoside-diphosphate reductase beta chain: nrdB.
(8) dUDP <=> dUTP. ATP + dUDP <=> ADP + dUTP (R02331, EC 2.7.4.6). Catalysed by nucleoside-diphosphate kinase: ndk.

Pyrimidine deoxyribonucleotide biosynthesis, UDP => dTTP (module M00938, complete in this genome)
(1) UDP <=> dUDP. Reaction R02018 (nrdA, nrdB), as in step 7 of module M00053.
(2) dUDP <=> dUTP. Reaction R02331 (ndk), as in step 8 of module M00053.
(3) dUTP => dUMP. dUTP + H2O <=> dUMP + Diphosphate (R02100, EC 3.6.1.23). Catalysed by dUTP diphosphatase: dut (NMAA_0716).
(4) dUMP => dTMP. dUMP + 5,10-Methylenetetrahydrofolate <=> Dihydrofolate + dTMP (R02101, EC 2.1.1.45). Catalysed by thymidylate synthase: thyA (NMAA_1420).
(5) dTMP => dTDP. ATP + dTMP <=> ADP + dTDP (R02094, EC 2.7.4.9). Catalysed by dTMP kinase: tmk (NMAA_0506).
(6) dTDP <=> dTTP. ATP + dTDP <=> ADP + dTTP (R02093, EC 2.7.4.6). Catalysed by nucleoside-diphosphate kinase: ndk.

Guanine ribonucleotide biosynthesis, IMP => GDP,GTP (module M00050, complete in this genome)
(1) IMP => Xanthosine 5'-phosphate. IMP + NAD+ + H2O <=> Xanthosine 5'-phosphate + NADH + H+ (R01130, EC 1.1.1.205). Catalysed by IMP dehydrogenase: guaB (NMAA_0924).
(2) Xanthosine 5'-phosphate => GMP. ATP + Xanthosine 5'-phosphate + Ammonia <=> AMP + Diphosphate + GMP (R01230, EC 6.3.5.2). Catalysed by GMP synthase (glutamine-hydrolysing): guaA (NMAA_0237). Alternatively: ATP + Xanthosine 5'-phosphate + L-Glutamine + H2O <=> AMP + Diphosphate + GMP + L-Glutamate (R01231, EC 6.3.5.2). Catalysed by GMP synthase (glutamine-hydrolysing): guaA.
(3) GMP <=> GDP. ATP + GMP <=> ADP + GDP (R00332, EC 2.7.4.8). Catalysed by guanylate kinase: gmk (NMAA_1379).
(4) GDP <=> GTP. ATP + GDP <=> ADP + GTP (R00330, EC 2.7.4.6). Catalysed by nucleoside-diphosphate kinase: ndk.

Pyrimidine ribonucleotide biosynthesis, UMP => UDP/UTP,CDP/CTP (module M00052, complete in this genome)
(1) UMP <=> UDP. ATP + UMP <=> ADP + UDP (R00158, EC 2.7.4.22). Catalysed by uridylate kinase: pyrH (NMAA_0057).
(2) UDP <=> UTP. ATP + UDP <=> ADP + UTP (R00156, EC 2.7.4.6). Catalysed by nucleoside-diphosphate kinase: ndk.
(3) UTP => CTP. ATP + UTP + Ammonia <=> ADP + Orthophosphate + CTP (R00571, EC 6.3.4.2). Catalysed by CTP synthase: pyrG (NMAA_1235). Alternatively: ATP + UTP + L-Glutamine + H2O <=> ADP + Orthophosphate + CTP + L-Glutamate (R00573, EC 6.3.4.2). Catalysed by CTP synthase: pyrG.
(4) CTP <=> CDP. ATP + CDP <=> ADP + CTP (R00570, EC 2.7.4.6). Catalysed by nucleoside-diphosphate kinase: ndk.

Adenine ribonucleotide biosynthesis, IMP => ADP,ATP (module M00049, complete in this genome)
(1) IMP => N6-(1,2-Dicarboxyethyl)-AMP. GTP + IMP + L-Aspartate <=> GDP + Orthophosphate + N6-(1,2-Dicarboxyethyl)-AMP (R01135, EC 6.3.4.4). Catalysed by adenylosuccinate synthase: purA (NMAA_0643).
(2) N6-(1,2-Dicarboxyethyl)-AMP => AMP. N6-(1,2-Dicarboxyethyl)-AMP <=> Fumarate + AMP (R01083, EC 4.3.2.2). Catalysed by adenylosuccinate lyase: purB (NMAA_1696).
(3) AMP <=> ADP. ATP + AMP <=> 2 ADP (R00127, EC 2.7.4.3). Catalysed by adenylate kinase: adk (NMAA_0651).
(4) ADP <=> ATP. ATP + NDP <=> ADP + Nucleoside triphosphate (R00331, EC 2.7.4.6). Catalysed by nucleoside-diphosphate kinase: ndk.

Adenine ribonucleotide degradation, AMP => Urate (module M00958, partly present)
(1) AMP => IMP. Reaction R00181. No gene is listed for this step.
(2) IMP => Inosine. IMP + H2O <=> Inosine + Orthophosphate (R01126, EC 3.1.3.5). Catalysed by 5'/3'-nucleotidase: surE (NMAA_1188).
(3) From the substrate of step 1: AMP => Adenosine. AMP + H2O <=> Adenosine + Orthophosphate (R00183, EC 3.1.3.5). Catalysed by 5'/3'-nucleotidase: surE.
(4) Adenosine => Inosine. Adenosine + H2O <=> Inosine + Ammonia (R01560, EC 3.5.4.4). Catalysed by purine-nucleoside/S-methyl-5'-thioadenosine phosphorylase / adenosine deaminase: NMAA_0542.
(5) Inosine <=> Hypoxanthine. Inosine + Orthophosphate <=> Hypoxanthine + alpha-D-Ribose 1-phosphate (R01863, EC 2.4.2.1). Catalysed by purine-nucleoside/S-methyl-5'-thioadenosine phosphorylase / adenosine deaminase: NMAA_0542.
(6) Hypoxanthine => Xanthine. Reaction R01768 or R01769. No gene is listed for this step.
(7) Xanthine => Urate. Reaction R02103 or R02107. No gene is listed for this step.

Guanine ribonucleotide degradation, GMP => Urate (module M00959, partly present)
(1) GMP => Guanosine. GMP + H2O <=> Guanosine + Orthophosphate (R01227, EC 3.1.3.5). Catalysed by 5'/3'-nucleotidase: surE.
(2) Guanosine <=> Guanine. Guanosine + Orthophosphate <=> Guanine + alpha-D-Ribose 1-phosphate (R02147, EC 2.4.2.1). Catalysed by purine-nucleoside/S-methyl-5'-thioadenosine phosphorylase / adenosine deaminase: NMAA_0542.
(3) Guanine => Xanthine. Reaction R01676. No gene is listed for this step.
(4) Xanthine => Urate. Reaction R02103 or R02107. No gene is listed for this step.

Further reactions
* Adenine <=> AMP. AMP + Diphosphate <=> Adenine + 5-Phospho-alpha-D-ribose 1-diphosphate (R00190, EC 2.4.2.7). Catalysed by adenine phosphoribosyltransferase: apt (NMAA_1380).
* Hypoxanthine => IMP. IMP + Diphosphate <=> Hypoxanthine + 5-Phospho-alpha-D-ribose 1-diphosphate (R01132, EC 2.4.2.8). Catalysed by hypoxanthine phosphoribosyltransferase: hpt (NMAA_0108).
* dGMP => Deoxyguanosine. dGMP + H2O <=> Deoxyguanosine + Orthophosphate (R01968, EC 3.1.3.5). Catalysed by 5'/3'-nucleotidase: surE.
* Guanine => GMP. GMP + Diphosphate <=> Guanine + 5-Phospho-alpha-D-ribose 1-diphosphate (R01229, EC 2.4.2.8). Catalysed by hypoxanthine phosphoribosyltransferase: hpt.
* dGMP <=> dGDP. ATP + dGMP <=> ADP + dGDP (R02090, EC 2.7.4.8). Catalysed by guanylate kinase: gmk.
* Uracil => UMP. UMP + Diphosphate <=> Uracil + 5-Phospho-alpha-D-ribose 1-diphosphate (R00966, EC 2.4.2.9). Catalysed by uracil phosphoribosyltransferase: upp (NMAA_0605).
* UMP => Uridine. UMP + H2O <=> Uridine + Orthophosphate (R00963, EC 3.1.3.5). Catalysed by 5'/3'-nucleotidase: surE.
* CMP => Cytidine. CMP + H2O <=> Cytidine + Orthophosphate (R00511, EC 3.1.3.5). Catalysed by 5'/3'-nucleotidase: surE.
* CMP <=> CDP. ATP + CMP <=> ADP + CDP (R00512, EC 2.7.4.25). Catalysed by CMP/dCMP kinase: cmk (NMAA_1031).
* dUMP => dUDP. ATP + dUMP <=> ADP + dUDP (R02098, EC 2.7.4.9). Catalysed by dTMP kinase: tmk.
* dUMP => Deoxyuridine. dUMP + H2O <=> Deoxyuridine + Orthophosphate (R02102, EC 3.1.3.5). Catalysed by 5'/3'-nucleotidase: surE.
* dCMP => Deoxycytidine. dCMP + H2O <=> Deoxycytidine + Orthophosphate (R01664, EC 3.1.3.5). Catalysed by 5'/3'-nucleotidase: surE.
* dCMP <=> dCDP. ATP + dCMP <=> ADP + dCDP (R01665, EC 2.7.4.25). Catalysed by CMP/dCMP kinase: cmk.
* dCTP => dUTP. dCTP + H2O <=> dUTP + Ammonia (R02325, EC 3.5.4.13). Catalysed by dCTP deaminase: dcd (NMAA_0670).
* dTMP => Thymidine. dTMP + H2O <=> Thymidine + Orthophosphate (R01569, EC 3.1.3.5). Catalysed by 5'/3'-nucleotidase: surE.
* dTTP => dTMP. dTTP + H2O <=> dTMP + Diphosphate (R11323, EC 3.6.1.-). Catalysed by nucleoside triphosphate pyrophosphatase: NMAA_0451.
* Adenosine <=> Adenine. Adenosine + Orthophosphate <=> Adenine + alpha-D-Ribose 1-phosphate (R01561, EC 2.4.2.1). Catalysed by purine-nucleoside/S-methyl-5'-thioadenosine phosphorylase / adenosine deaminase: NMAA_0542.
* Xanthine => Xanthosine 5'-phosphate. Xanthosine 5'-phosphate + Diphosphate <=> Xanthine + 5-Phospho-alpha-D-ribose 1-diphosphate (R02142, EC 2.4.2.8). Catalysed by hypoxanthine phosphoribosyltransferase: hpt.
* Xanthosine 5'-phosphate => Xanthosine. Xanthosine 5'-phosphate + H2O <=> Xanthosine + Orthophosphate (R02719, EC 3.1.3.5). Catalysed by 5'/3'-nucleotidase: surE.
* UTP => UMP. UTP + H2O <=> UMP + Diphosphate (R00662, EC 3.6.1.-). Catalysed by nucleoside triphosphate pyrophosphatase: NMAA_0451.
* CTP => CMP. CTP + H2O <=> CMP + Diphosphate (R00515, EC 3.6.1.-). Catalysed by nucleoside triphosphate pyrophosphatase: NMAA_0451.
* XTP => Xanthosine 5'-phosphate. XTP + H2O <=> Xanthosine 5'-phosphate + Diphosphate (R02720, EC 3.6.1.66). Catalysed by XTP/dITP diphosphohydrolase: NMAA_0487.
* dIDP <=> dITP. ATP + dIDP <=> ADP + dITP (R03530, EC 2.7.4.6). Catalysed by nucleoside-diphosphate kinase: ndk.
* dITP => 2'-Deoxyinosine 5'-phosphate. dITP + H2O <=> 2'-Deoxyinosine 5'-phosphate + Diphosphate (R03531, EC 3.6.1.66). Catalysed by XTP/dITP diphosphohydrolase: NMAA_0487.
* 2'-Deoxyinosine 5'-phosphate => Deoxyinosine. 2'-Deoxyinosine 5'-phosphate + H2O <=> Deoxyinosine + Orthophosphate (R12958, EC 3.1.3.5). Catalysed by 5'/3'-nucleotidase: surE.
* IDP <=> ITP. ATP + IDP <=> ADP + ITP (R00722, EC 2.7.4.6). Catalysed by nucleoside-diphosphate kinase: ndk.
* dAMP <=> dADP. ATP + dAMP <=> ADP + dADP (R01547, EC 2.7.4.3). Catalysed by adenylate kinase: adk.
* dAMP => Deoxyadenosine. dAMP + H2O <=> Deoxyadenosine + Orthophosphate (R02088, EC 3.1.3.5). Catalysed by 5'/3'-nucleotidase: surE.

Modules complete in this genome
* Adenine ribonucleotide biosynthesis, IMP => ADP,ATP (M00049)
* Guanine ribonucleotide biosynthesis, IMP => GDP,GTP (M00050)
* Pyrimidine ribonucleotide biosynthesis, UMP => UDP/UTP,CDP/CTP (M00052)
* Deoxyribonucleotide biosynthesis, ADP/GDP/CDP/UDP => dATP/dGTP/dCTP/dUTP (M00053)
* Pyrimidine deoxyribonucleotide biosynthesis, UDP => dTTP (M00938)
